A KEGG organism pathway
Organism: Hymenobacter sp. BT18 (Prokaryotes > Bacteria > Bacteroidota > Hymenobacter)
Genes are placed on KEGG's reference pathway by orthology. The organism may not use every step.

[Reactions]
* Glutathione => Glutathione disulfide. Hydrogen peroxide + 2 Glutathione <=> Glutathione disulfide + 2 H2O (R00274, EC 1.11.1.9). Catalysed by glutathione peroxidase: HER32_05025.
* Glutathione => Cys-Gly + L-Glutamate. Glutathione + H2O <=> Cys-Gly + L-Glutamate (R00494, EC 3.4.19.13). Catalysed by gamma-glutamyltranspeptidase / glutathione hydrolase: ggt (HER32_03375).
* Cys-Gly => Glycine + L-Cysteine. Cys-Gly + H2O <=> L-Cysteine + Glycine (R00899, EC 3.4.11.1, 3.4.11.2). Catalysed by leucyl aminopeptidase: HER32_18910; aminopeptidase N: HER32_11250, HER32_07945.
* Glutathione + L-Amino acid => (5-L-Glutamyl)-L-amino acid + Cys-Gly. Glutathione + L-Amino acid <=> Cys-Gly + (5-L-Glutamyl)-L-amino acid (R01262, EC 2.3.2.2). Catalysed by gamma-glutamyltranspeptidase / glutathione hydrolase: ggt.
* R-S-Glutathione => R-S-Cysteinylglycine + L-Glutamate. R-S-Glutathione + H2O <=> R-S-Cysteinylglycine + L-Glutamate (R03916, EC 2.3.2.2). Catalysed by gamma-glutamyltranspeptidase / glutathione hydrolase: ggt.
* R-S-Cysteinylglycine => S-Substituted L-cysteine + Glycine. R-S-Cysteinylglycine + H2O <=> S-Substituted L-cysteine + Glycine (R04951, EC 3.4.11.1, 3.4.11.2). Catalysed by leucyl aminopeptidase: HER32_18910; aminopeptidase N: HER32_11250, HER32_07945.
* NADP+ => NADPH. Isocitrate + NADP+ <=> 2-Oxoglutarate + CO2 + NADPH + H+ (R00267, EC 1.1.1.42). Catalysed by isocitrate dehydrogenase: icd (HER32_14195), HER32_14545, HER32_00530.
* Putrescine => Spermidine. S-Adenosylmethioninamine + Putrescine <=> 5'-Methylthioadenosine + Spermidine (R01920, EC 2.5.1.16). Catalysed by spermidine synthase: HER32_16640, HER32_08155.
* Cadaverine => Aminopropylcadaverine. S-Adenosylmethioninamine + Cadaverine <=> 5'-Methylthioadenosine + Aminopropylcadaverine (R08359, EC 2.5.1.16). Catalysed by spermidine synthase: HER32_16640, HER32_08155.

This pathway is Glutathione metabolism - Hymenobacter sp. BT18.
KEGG pathway hrs00480
Class: Metabolism > Metabolism of other amino acids
